Pathway: Amino sugar and nucleotide sugar metabolism - Paenibacillus polymyxa E681
KEGG pathway ppy00520
Organism: Paenibacillus polymyxa E681 (Prokaryotes > Bacteria > Bacilli > Paenibacillus)
Genes are placed on KEGG's reference pathway by orthology. The organism may not use every step.
Class: Metabolism > Glycan biosynthesis and metabolism

[UDP-MurNAc biosynthesis, Fru-6P => UDP-MurNAc (module M00995, complete in this genome)]
1. D-Fructose 6-phosphate => D-Glucosamine 6-phosphate. L-Glutamine + D-Fructose 6-phosphate <=> L-Glutamate + D-Glucosamine 6-phosphate (R00768, EC 2.6.1.16). Catalysed by glutamine---fructose-6-phosphate transaminase (isomerizing): PPE_04214.
2. D-Glucosamine 6-phosphate <=> alpha-D-Glucosamine 1-phosphate. alpha-D-Glucosamine 1-phosphate <=> D-Glucosamine 6-phosphate (R02060, EC 5.4.2.10). Catalysed by phosphoglucosamine mutase: glmM (PPE_04215).
3. alpha-D-Glucosamine 1-phosphate => N-Acetyl-alpha-D-glucosamine 1-phosphate. Acetyl-CoA + alpha-D-Glucosamine 1-phosphate <=> CoA + N-Acetyl-alpha-D-glucosamine 1-phosphate (R05332, EC 2.3.1.157). Catalysed by bifunctional UDP-N-acetylglucosamine pyrophosphorylase / glucosamine-1-phosphate N-acetyltransferase: glmU (PPE_00036).
4. N-Acetyl-alpha-D-glucosamine 1-phosphate => UDP-N-acetyl-alpha-D-glucosamine. UTP + N-Acetyl-alpha-D-glucosamine 1-phosphate <=> Diphosphate + UDP-N-acetyl-alpha-D-glucosamine (R00416, EC 2.7.7.23). Catalysed by bifunctional UDP-N-acetylglucosamine pyrophosphorylase / glucosamine-1-phosphate N-acetyltransferase: glmU.
5. UDP-N-acetyl-alpha-D-glucosamine => UDP-N-acetyl-3-(1-carboxyvinyl)-D-glucosamine. Phosphoenolpyruvate + UDP-N-acetyl-alpha-D-glucosamine <=> UDP-N-acetyl-3-(1-carboxyvinyl)-D-glucosamine + Orthophosphate (R00660, EC 2.5.1.7). Catalysed by UDP-N-acetylglucosamine 1-carboxyvinyltransferase: PPE_00138, PPE_03125.
6. UDP-N-acetyl-3-(1-carboxyvinyl)-D-glucosamine => UDP-N-acetylmuramate. UDP-N-acetylmuramate + NAD+ <=> UDP-N-acetyl-3-(1-carboxyvinyl)-D-glucosamine + NADH + H+ (R03191, EC 1.3.1.98). Catalysed by UDP-N-acetylmuramate dehydrogenase: PPE_03126. Alternatively: UDP-N-acetylmuramate + NADP+ <=> UDP-N-acetyl-3-(1-carboxyvinyl)-D-glucosamine + NADPH + H+ (R03192, EC 1.3.1.98). Catalysed by UDP-N-acetylmuramate dehydrogenase: PPE_03126.

[UDP-Glc biosynthesis, Glc => UDP-Glc (module M00549, complete in this genome)]
1. alpha-D-Glucose => alpha-D-Glucose 6-phosphate. ATP + alpha-D-Glucose <=> ADP + alpha-D-Glucose 6-phosphate (R01786, EC 2.7.1.2). Catalysed by glucokinase: PPE_00185, PPE_00345.
2. alpha-D-Glucose 6-phosphate <=> D-Glucose 1-phosphate. D-Glucose 1-phosphate <=> alpha-D-Glucose 6-phosphate (R00959, EC 5.4.2.2). Catalysed by phosphoglucomutase: PPE_04441.
3. D-Glucose 1-phosphate <=> UDP-glucose. UTP + D-Glucose 1-phosphate <=> Diphosphate + UDP-glucose (R00289, EC 2.7.7.9). Catalysed by UTP--glucose-1-phosphate uridylyltransferase: PPE_00325, PPE_01123, PPE_04339.

[UDP-Gal biosynthesis, Gal => UDP-Gal (module M00554, complete in this genome)]
1. alpha-D-Galactose => alpha-D-Galactose 1-phosphate. ATP + alpha-D-Galactose <=> ADP + alpha-D-Galactose 1-phosphate (R01092, EC 2.7.1.6). Catalysed by galactokinase: PPE_01014, PPE_03556.
2. alpha-D-Galactose 1-phosphate <=> UDP-alpha-D-galactose. UDP-glucose + alpha-D-Galactose 1-phosphate <=> D-Glucose 1-phosphate + UDP-alpha-D-galactose (R00955, EC 2.7.7.12). Catalysed by UDPglucose--hexose-1-phosphate uridylyltransferase: PPE_03554.

[GDP-Man biosynthesis, Fru-6P => GDP-Man (module M01000, partly present)]
1. D-Fructose 6-phosphate <=> D-Mannose 6-phosphate. D-Mannose 6-phosphate <=> D-Fructose 6-phosphate (R00772, EC 5.3.1.8). Catalysed by mannose-6-phosphate isomerase: PPE_01353.
2. D-Mannose 6-phosphate <=> D-Mannose 1-phosphate. Reaction R01818. No gene is listed for this step.
3. D-Mannose 1-phosphate <=> GDP-mannose. GTP + D-Mannose 1-phosphate <=> Diphosphate + GDP-mannose (R00885, EC 2.7.7.13). Catalysed by mannose-1-phosphate guanylyltransferase: PPE_01135, PPE_02199, PPE_03721.

[Further reactions]
* UDP-glucose => UDP-glucuronate. UDP-glucose + H2O + 2 NAD+ <=> UDP-glucuronate + 2 NADH + 2 H+ (R00286, EC 1.1.1.22). Catalysed by UDPglucose 6-dehydrogenase: PPE_01134, PPE_01150.
* UDP-glucose <=> UDP-alpha-D-galactose (R00291, EC 5.1.3.2). Catalysed by UDP-glucose 4-epimerase: PPE_03555, PPE_03815.
* D-Glucosamine 6-phosphate => D-Fructose 6-phosphate. D-Glucosamine 6-phosphate + H2O <=> D-Fructose 6-phosphate + Ammonia (R00765, EC 3.5.99.6). Catalysed by glucosamine-6-phosphate deaminase: PPE_03785.
* UDP-N-acetyl-alpha-D-glucosamine <=> UDP-N-acetyl-D-mannosamine (R00420, EC 5.1.3.14). Catalysed by UDP-N-acetylglucosamine 2-epimerase (non-hydrolysing): PPE_03829, PPE_04463.
* N-Acetyl-D-mannosamine 6-phosphate <=> N-Acetyl-D-glucosamine 6-phosphate. N-Acetyl-D-glucosamine 6-phosphate <=> N-Acetyl-D-mannosamine 6-phosphate (R02087, EC 5.1.3.9). Catalysed by N-acylglucosamine-6-phosphate 2-epimerase: PPE_00343.
* N-Acetyl-D-glucosamine 6-phosphate => D-Glucosamine 6-phosphate. N-Acetyl-D-glucosamine 6-phosphate + H2O <=> D-Glucosamine 6-phosphate + Acetate (R02059, EC 3.5.1.25). Catalysed by N-acetylglucosamine-6-phosphate deacetylase: PPE_03786.
* N-Acetyl-D-glucosamine => N-Acetyl-D-glucosamine 6-phosphate. Protein N(pi)-phospho-L-histidine + N-Acetyl-D-glucosamine <=> Protein histidine + N-Acetyl-D-glucosamine 6-phosphate (R05199, EC 2.7.1.193). Catalysed by sugar PTS system EIIA component: PPE_00110; N-acetylglucosamine PTS system EIICBA or EIICB component: PPE_03703.
* N-Acetylmuramate => N-Acetylmuramic acid 6-phosphate. N-Acetylmuramate + Protein N(pi)-phospho-L-histidine <=> N-Acetylmuramic acid 6-phosphate + Protein histidine (R08559, EC 2.7.1.192). Catalysed by sugar PTS system EIIA component: PPE_00110.
* alpha-D-Glucose 6-phosphate <=> beta-D-Fructose 6-phosphate (R02740, EC 5.3.1.9). Catalysed by glucose-6-phosphate isomerase: pgi (PPE_01272).
* alpha-D-Glucose 6-phosphate <=> D-Fructose 6-phosphate (R13199, EC 5.3.1.9). Catalysed by glucose-6-phosphate isomerase: pgi.
* D-Glucose 1-phosphate <=> ADP-glucose. ATP + D-Glucose 1-phosphate <=> Diphosphate + ADP-glucose (R00948, EC 2.7.7.27). Catalysed by glucose-1-phosphate adenylyltransferase: glgC (PPE_02061), PPE_02062, glgC (PPE_02517).
* D-Glucose 1-phosphate => dTDP-glucose. dTTP + D-Glucose 1-phosphate <=> Diphosphate + dTDP-glucose (R02328, EC 2.7.7.24). Catalysed by glucose-1-phosphate thymidylyltransferase: PPE_03838, PPE_04331.
* 1,4-beta-D-Xylan => D-Xylose. D-Xylose + 1,4-beta-D-Xylan <=> 1,4-beta-D-Xylan + H2O (R01433, EC 3.2.1.37). Catalysed by xylan 1,4-beta-xylosidase: PPE_01656, PPE_03085; xylan 1,4-beta-xylosidase: PPE_04703.
* Arabinan => L-Arabinose. Arabinan + H2O <=> Arabinan + L-Arabinose (R01762, EC 3.2.1.55). Catalysed by alpha-L-arabinofuranosidase: PPE_00320, PPE_02888; arabinoxylan arabinofuranohydrolase: PPE_02273.
* D-Mannose => D-Mannose 6-phosphate. Protein N(pi)-phospho-L-histidine + D-Mannose <=> Protein histidine + D-Mannose 6-phosphate (R02630, EC 2.7.1.191). Catalysed by mannose PTS system EIIA component: PPE_01463; mannose PTS system EIIAB component: PPE_01464; mannose PTS system EIIC component: PPE_01465; mannose PTS system EIID component: PPE_01466.
* D-Fructose => D-Fructose 6-phosphate. ATP + D-Fructose <=> ADP + D-Fructose 6-phosphate (R00760, EC 2.7.1.4). Catalysed by fructokinase: PPE_01402, PPE_01468.
* D-Glucose => alpha-D-Glucose 6-phosphate. Protein N(pi)-phospho-L-histidine + D-Glucose <=> Protein histidine + alpha-D-Glucose 6-phosphate (R02738, EC 2.7.1.199). Catalysed by sugar PTS system EIIA component: PPE_00110; glucose PTS system EIICBA or EIICB component: PPE_02962, PPE_03549.

[Modules complete in this genome]
* UDP-Glc biosynthesis, Glc => UDP-Glc (M00549)
* UDP-Gal biosynthesis, Gal => UDP-Gal (M00554)
* UDP-GlcNAc biosynthesis, prokaryotes, Fru-6P => UDP-GlcNAc (M00909)
* UDP-MurNAc biosynthesis, Fru-6P => UDP-MurNAc (M00995)
